Phospholipid Biosynthesis CL(10:0/16:1(9Z)/20:1(13Z)/24:1(9Z)) (PW757162)

Organism: Escherichia coli
Category: Metabolic

Description
Phospholipids are membrane components in E. coli. The major phospholipids of E. coli are phosphatidylethanolamine, phosphatidylglycerol and cardiolipin. All phospholipids contain sn-glycerol-3-phosphate esterified with fatty acids at the sn-1 and sn-2 positions. The reaction starts from a glycerone phosphate (dihydroxyacetone phosphate) produced in glycolysis. The glycerone phosphate is transformed to a sn-glycerol 3-phosphate (glycerol 3 phosphate) by NADPH driven glycerol-3-phosphate dehydrogenase. Sn-glycerol 3-phosphate is transformed to a 1-acyl-sn-glycerol 3-phosphate(1-oleyl-2-lyso-phosphatidate , 1-palmitoylglycerol 3-phosphate , 1-stearoyl-sn-glycerol 3-phosphate). This can be achieve by a sn-glycerol-3-phosphate 1-0-acyltransferase that interacts either with a long-chain acyl-CoA or with an acyl-[acp]. The 1-acyl-sn-glycerol 3-phosphate is transformed into a 1,2-diacyl-sn-glycerol 3-phosphate through a 1-acylglycerol-3-phosphate O-acyltransferase. This compound is then converted into a CPD-diacylglycerol through a CTP (phosphatidate cytididyltransferase. CPD-diacylglycerol can be transformed either to a L-1-phosphatidylserine or a L-1-phosphatidylglycerol-phosphate through a phosphatidylserine synthase or a phosphatidylglycerophosphate synthase respectively. The L-1-phosphatidylserine transforms into L-1-phosphatidylethanolamine through a phosphatidylserine decarboxylase, o the other hand L-1-phosphatidylglycerol-phosphate gets transformed into a L-1-phosphatidyl-glycerol through a phosphatidylglycerophosphatase. These 2 products combines produce a cardiolipin and a ethanolamine. The L-1 phosphatidyl-glycerol can also interact with cardiolipin synthase resulting in a glycerol and a cardiolipin.

References
PMID 26443744